One subsystem of Path2Models BMID000000141897, a genome-scale metabolic model of Halogeometricum borinquense (strain ATCC 700274 / DSM 11551 / JCM 10706 / PR3): 41 reactions and 51 genes.
The model assigns no subsystems; reactions are grouped by the KEGG pathway of their KEGG reaction, so a group may be only a fragment of its pathway. Arrows are two-way because the pipeline did not curate directions.

reaction | equation | compartment | EC | gene rule | PMID
protoheme IX farnesyltransferase | H2O + heme b + Farnesyl diphosphate <-> diphosphate(3-) + ferroheme o | intracellular | 2.5.1.- | HBOR_RS10575 [Hbor_21910] or MetaCyc_GCNS_2190_MONOMER | -
R07412 | ferroheme o <-> heme a | intracellular | - | HBOR_RS04200 [Hbor_08720] | -
L-glutamate:tRNA(Glu) ligase (AMP-forming) | ATP + L-glutamate + tRNA(Glu) <-> diphosphate(3-) + AMP + L-glutamyl-tRNA(Glu) | intracellular | 6.1.1.17, 6.1.1.24 | HBOR_RS05765 [Hbor_11940] or MetaCyc_GCNS_1193_MONOMER | -
L-glutamate-semialdehyde: NADP+ oxidoreductase(L-glutamyl-tRNA(Glu)-forming) | H(+) + NADPH + L-glutamyl-tRNA(Glu) <-> (S)-4-amino-5-oxopentanoic acid zwitterion + NADP(+) + tRNA(Glu) | intracellular | 1.2.1.70 | hemA [Hbor_07260] or MetaCyc_GCNS_726_MONOMER | -
(S)-4-Amino-5-oxopentanoate 4,5-aminomutase | 5-aminolevulinate <-> (S)-4-amino-5-oxopentanoic acid zwitterion | intracellular | 5.4.3.8 | hemL [Hbor_01390] or MetaCyc_GCNS_139_MONOMER | -
R05222 | H(+) + GTP + adenosylcobinamide phosphate(1-) <-> diphosphate(3-) + adenosylcobinamide-GDP | intracellular | 2.7.7.62 | MetaCyc_GCNS_2614_MONOMER | -
R05223 | H(+) + GMP(3-) + adenosylcobalamin <-> adenosylcobinamide-GDP + alpha-ribazole | intracellular | 2.7.8.26 | cobS [Hbor_26160] or MetaCyc_GCNS_2615_MONOMER | -
R04594 | alpha-ribazole + phosphate <-> alpha-ribazole 5'-phosphate(2-) + H2O | intracellular | 3.1.3.73 | - | -
Nicotinate-nucleotide:dimethylbenzimidazole phospho-D-ribosyltransferase | H(+) + alpha-ribazole 5'-phosphate(2-) + nicotinate <-> 5,6-dimethylbenzimidazole + nicotinate beta-D-ribonucleotide | intracellular | 2.4.2.21 | - | -
Magnesium-protoporphyrin IX chelatase | H2O + ATP + Mg(2+) + Protoporphyrin <-> 3 H(+) + ADP + phosphate + Mg-protoporphyrin | intracellular | 6.6.1.1 | HBOR_RS01650 [Hbor_03400] or MetaCyc_GCNS_1971_MONOMER or MetaCyc_GCNS_340_MONOMER | -
porphobilinogen:(4-[2-carboxyethyl]-3-[carboxymethyl]pyrrol-2-yl)methyltransferase (hydrolysing) | H2O + 4 porphobilinogen(1-) <-> 4 NH4(+) + preuroporphyrinogen(8-) | intracellular | 2.5.1.61, 4.2.1.24, 4.3.1.8 | hemC [Hbor_01430] | -
Hydroxymethylbilane hydro-lyase(cyclizing) | H2O + uroporphyrinogen III(8-) <-> preuroporphyrinogen(8-) | intracellular | 4.2.1.75 | HBOR_RS00690 [Hbor_01450] | -
5-aminolevulinate hydro-lyase (adding 5-aminolevulinate and cyclizing; porphobilinogen-forming) | H(+) + 2 H2O + porphobilinogen(1-) <-> 2 5-aminolevulinate | intracellular | 4.2.1.24 | hemB [Hbor_01350] or MetaCyc_GCNS_135_MONOMER | -
S-Adenosyl-L-methionine:uroporphyrin-III C-methyltransferase | H(+) + 2 H(+) + siroheme <-> Fe(2+) + sirohydrochlorin | intracellular | 4.99.1.4 | HBOR_RS03505 [Hbor_07270] or MetaCyc_GCNS_727_MONOMER | -
S-Adenosyl-L-methionine:uroporphyrin-III C-methyltransferase | H(+) + NADH(2-) + sirohydrochlorin <-> NAD(+) + dihydrosirohydrochlorin | intracellular | 1.3.1.76, 2.1.1.107 | HBOR_RS03505 [Hbor_07270] | -
S-adenosyl-L-methionine:uroporphyrin-III C-methyltransferase | H(+) + 2 S-adenosyl-L-homocysteine + dihydrosirohydrochlorin <-> 2 S-adenosyl-L-methionine + uroporphyrinogen III(8-) | intracellular | 2.1.1.107 | cobA [Hbor_01440] | -
S-adenosyl-L-methionine:cobalt-factor-II C20-methyltransferase | H(+) + S-adenosyl-L-homocysteine + cobalt-factor III <-> S-adenosyl-L-methionine + cobalt-sirohydrochlorin | intracellular | 2.1.1.151 | HBOR_RS01700 [Hbor_03500] | -
R05809 | S-adenosyl-L-homocysteine + cobalt-precorrin 4 <-> S-adenosyl-L-methionine + cobalt-precorrin 3 | intracellular | 2.1.1.131 | cobJ [Hbor_03460] or HBOR_RS01685 [Hbor_03470] | -
cobalt-precorrin-4 methyltransferase | H(+) + S-adenosyl-L-homocysteine + cobalt-precorrin 5 <-> S-adenosyl-L-methionine + cobalt-precorrin 4 | intracellular | 2.1.1.133 | HBOR_RS01695 [Hbor_03490] | -
R07774 | CO(2) + S-adenosyl-L-homocysteine + cobalt-precorrin-7 <-> S-adenosyl-L-methionine + cobalt-dihydro-precorrin 6 | intracellular | 2.1.1.- | HBOR_RS01635 [Hbor_03370] | -
S-adenosyl-L-methionine:precorrin-7 C15-methyltransferase (C-12-decarboxylating) | H(+) + S-adenosyl-L-homocysteine + cobalt-precorrin-8X <-> S-adenosyl-L-methionine + cobalt-precorrin-7 | intracellular | 2.1.1.196 | cbiT [Hbor_03510] | -
S-adenosyl-L-methionine:precorrin-4 C20-methyltransferase | H(+) + precorrin-3A(7-) + S-adenosyl-L-homocysteine <-> S-adenosyl-L-methionine + dihydrosirohydrochlorin | intracellular | 2.1.1.130 | HBOR_RS01700 [Hbor_03500] | -
S-adenosyl-L-methionine:precorrin-3B C17-methyltransferase | 2 H(+) + precorrin-4(8-) + S-adenosyl-L-homocysteine <-> precorrin-3B(7-) + S-adenosyl-L-methionine | intracellular | 2.1.1.131 | cobJ [Hbor_03460] or HBOR_RS01685 [Hbor_03470] | -
S-adenosyl-L-methionine:precorrin-4 C11 methyltransferase | H(+) + precorrin-5(8-) + S-adenosyl-L-homocysteine <-> precorrin-4(8-) + S-adenosyl-L-methionine | intracellular | 2.1.1.133 | HBOR_RS01695 [Hbor_03490] or MetaCyc_GCNS_349_MONOMER | -
S-Adenosyl-L-methionine:1-precorrin-6Y C5,15-methyltransferase (C-12-decarboxylating) | 2 H(+) + CO(2) + precorrin-8X(7-) + 2 S-adenosyl-L-homocysteine <-> 2 S-adenosyl-L-methionine + precorrin-6B | intracellular | 2.1.1.132 | MetaCyc_GCNS_337_MONOMER or MetaCyc_GCNS_351_MONOMER | -
sirohydrochlorin cobalt-lyase | H(+) + cobalt-sirohydrochlorin <-> Co(2+) + sirohydrochlorin | intracellular | 4.99.1.3 | HBOR_RS10210 [Hbor_21160] | -
hydrogenobyrinic-acid-a,c-diamide:cobalt cobalt-ligase (ADP-forming) | H2O + ATP + Co(2+) + hydrogenobyrinate a,c-diamide <-> 3 H(+) + ADP + phosphate + cob(II)yrinic acid a,c diamide(4-) | intracellular | 6.6.1.2 | cobN [Hbor_03390] or MetaCyc_GCNS_339_MONOMER | -
cobyrinate:L-glutamine amido-ligase (ADP-forming) | 2 H(+) + 2 ADP + 2 L-glutamate + 2 phosphate + cob(II)yrinic acid a,c diamide(4-) <-> cob(II)yrinate(6-) + 2 H2O + 2 ATP + 2 L-glutamine zwitterion | intracellular | 6.3.5.11 | HBOR_RS01630 [Hbor_03360] | -
R05814 | cob(II)yrinate(6-) <-> cobalt-precorrin-8X | intracellular | 5.4.1.2 | HBOR_RS01640 [Hbor_03380] | -
R05224 | 2 H2O + 2 ATP + 2 L-glutamine zwitterion + hydrogenobyrinate <-> 2 H(+) + 2 ADP + 2 L-glutamate + 2 phosphate + hydrogenobyrinate a,c-diamide | intracellular | 6.3.5.9 | HBOR_RS01630 [Hbor_03360] or MetaCyc_GCNS_336_MONOMER or MetaCyc_GCNS_2610_MONOMER | -
R05225 | 4 H(+) + 4 ADP + adenosylcobyrate + 4 L-glutamate + 4 phosphate <-> adenosylcob(III)yrinate a,c-diamide + 4 H2O + 4 ATP + 4 L-glutamine zwitterion | intracellular | 6.3.5.10 | HBOR_RS12585 [Hbor_26070] or MetaCyc_GCNS_2606_MONOMER | -
ATP:cob(I)yrinic acid-a,c-diamide Cobeta-adenosyltransferase | H(+) + ATP + Cob(I)yrinate a,c diamide <-> adenosylcob(III)yrinate a,c-diamide + triphosphate(4-) | intracellular | 2.5.1.17 | HBOR_RS12590 [Hbor_26080] | -
ATP:cobinamide Cobeta-adenosyltransferase | H(+) + cob(I)inamide + ATP <-> triphosphate(4-) + adenosylcobinamide | intracellular | 2.5.1.17 | HBOR_RS12590 [Hbor_26080] or MetaCyc_GCNS_828_MONOMER or MetaCyc_GCNS_2607_MONOMER | -
adenosylcobinamide amidohydrolase | H2O + adenosylcobinamide <-> (2R)-2-hydroxypropylammonium + adenosylcobyrate | intracellular | 3.5.1.90 | HBOR_RS12610 [Hbor_26120] or cbiB [Hbor_26170] | -
adenosylcobyric acid:(R)-1-aminopropan-2-ol ligase (ADP-forming) | H(+) + adenosylcobinamide + ADP + phosphate <-> (2R)-2-hydroxypropylammonium + ATP + adenosylcobyrate | intracellular | 6.3.1.10 | cbiB [Hbor_26170] or HBOR_RS12610 [Hbor_26120] | -
adenosylcobyric acid:(R)-1-aminopropan-2-yl phosphate ligase | H(+) + ADP + adenosylcobinamide phosphate(1-) + phosphate <-> (R)-1-ammoniopropan-2-yl phosphate(1-) + ATP + adenosylcobyrate | intracellular | 6.3.1.10 | cbiB [Hbor_26170] or MetaCyc_GCNS_2616_MONOMER | -
L-threonine-O-3-phosphate carboxy-lyase | H(+) + O-phosphonato-L-threonine(2-) <-> CO(2) + (R)-1-ammoniopropan-2-yl phosphate(1-) | intracellular | 4.1.1.81 | HBOR_RS12615 [Hbor_26130] or MetaCyc_GCNS_2612_MONOMER | -
ATP:cob(I)alamin Co-beta-adenosyltransferase | H(+) + ATP + cob(I)alamin <-> triphosphate(4-) + adenosylcobalamin | intracellular | 2.5.1.17 | MetaCyc_GCNS_828_MONOMER or MetaCyc_GCNS_2607_MONOMER | -
Precorrin 8X 11,12-methylmutase | H(+) + precorrin-8X(7-) <-> hydrogenobyrinate | intracellular | 5.4.1.2 | HBOR_RS01640 [Hbor_03380] or MetaCyc_GCNS_338_MONOMER | -
cobalt-precorrin 5A acylhydrolase | H(+) + acetaldehyde + Cobalt-precorrin 5B <-> 2 H(+) + H2O + cobalt-precorrin 5 | intracellular | 3.7.1.12 | cbiG [Hbor_03480] | -
protoporphyrinogen-IX:oxygen oxidoreductase | 3 hydrogen peroxide + Protoporphyrin <-> protoporphyrinogen(2-) + 3 dioxygen | intracellular | 1.3.3.4 | MetaCyc_GCNS_749_MONOMER | -

Subsystem: Porphyrin and chlorophyll metabolism